A KEGG organism pathway
Organism: Methanospirillum stamsii (Prokaryotes > Archaea > Methanobacteriota > Methanospirillum)
Derived from the reference map by orthology, which does not show that the pathway is active here.
Only part of this genome's gene assignments is listed here.

[Reactions]
- (2S,4S)-4-Hydroxy-2,3,4,5-tetrahydrodipicolinate => 2,3,4,5-Tetrahydrodipicolinate. 2,3,4,5-Tetrahydrodipicolinate + NAD+ + H2O <=> (2S,4S)-4-Hydroxy-2,3,4,5-tetrahydrodipicolinate + NADH + H+ (R04198, EC 1.17.1.8). Catalysed by 4-hydroxy-tetrahydrodipicolinate reductase: dapB (ACKUB1_01390).
- (2S,4S)-4-Hydroxy-2,3,4,5-tetrahydrodipicolinate => 2,3,4,5-Tetrahydrodipicolinate. 2,3,4,5-Tetrahydrodipicolinate + NADP+ + H2O <=> (2S,4S)-4-Hydroxy-2,3,4,5-tetrahydrodipicolinate + NADPH + H+ (R04199, EC 1.17.1.8). Catalysed by 4-hydroxy-tetrahydrodipicolinate reductase: dapB.
- LL-2,6-Diaminoheptanedioate <=> meso-2,6-Diaminoheptanedioate (R02735, EC 5.1.1.7). Catalysed by diaminopimelate epimerase: dapF (ACKUB1_04995).
- N-Acetyl-L-glutamate => N-Acetyl-L-glutamate 5-phosphate. ATP + N-Acetyl-L-glutamate <=> ADP + N-Acetyl-L-glutamate 5-phosphate (R02649, EC 2.7.2.8). Catalysed by acetylglutamate kinase: argB (ACKUB1_06180).
- N-Acetyl-L-glutamate 5-phosphate => N-Acetyl-L-glutamate 5-semialdehyde. N-Acetyl-L-glutamate 5-semialdehyde + Orthophosphate + NADP+ <=> N-Acetyl-L-glutamate 5-phosphate + NADPH + H+ (R03443, EC 1.2.1.38). Catalysed by N-acetyl-gamma-glutamyl-phosphate reductase: argC (ACKUB1_06195).
- Glycerone phosphate <=> D-Glyceraldehyde 3-phosphate. D-Glyceraldehyde 3-phosphate <=> Glycerone phosphate (R01015, EC 5.3.1.1). Catalysed by triosephosphate isomerase (TIM): tpiA (ACKUB1_14400).
- 3-Phospho-D-glycerate <=> 2-Phospho-D-glycerate. 2-Phospho-D-glycerate <=> 3-Phospho-D-glycerate (R01518, EC 5.4.2.11). Catalysed by 2,3-bisphosphoglycerate-dependent phosphoglycerate mutase: gpmA (ACKUB1_04955).

The pathway described above: Biosynthesis of amino acids - Methanospirillum stamsii
KEGG pathway mstm01230
Class: Pathway map
